AGORA2 Salmonella enterica subsp enterica serovar Newport str CVM 22425: Galactose metabolism
Organism: Salmonella enterica subsp enterica serovar Newport str CVM 22425
12 reactions and 19 genes.

1. galactose-6-phosphate isomerase, EC 5.3.1.26
   6-Phospho-D-galactose ⇌ D-Tagatose 6-phosphate  (cytosol)
   Genes: SEEN425_RS24245 or WP_000151691.1

2. Galactitol-1-phosphate dehydrogenase, EC 1.1.1.251
   Galactitol 1-phosphate + NAD+ ⇌ H+ + NADH + D-Tagatose 6-phosphate  (cytosol)
   Genes: (SEEN425_RS16625 or WP_000844175.1) or (SEEN425_RS16625 or WP_000844175.1)

3. galactonate dehydratase, EC 4.2.1.6
   D-Galactonate → 2-Dehydro-3-deoxy-D-galactonate + H2O  (cytosol)
   Genes: SEEN425_RS19530 or SEEN425_RS19530

4. 2-dehydro-3-deoxygalactonokinase, EC 2.7.1.58
   2-Dehydro-3-deoxy-D-galactonate + ATP → 2-Dehydro-3-deoxy-D-galactonate 6-phosphate + ADP + H+  (cytosol)
   Genes: SEEN425_RS19540

5. 2-dehydro-3-deoxy-6-phosphogalactonate aldolase, EC 4.1.2.21
   2-Dehydro-3-deoxy-D-galactonate 6-phosphate ⇌ Glyceraldehyde 3-phosphate + Pyruvate  (cytosol)
   Genes: SEEN425_RS19535 or SEEN425_RS16355

6. Galactokinase, EC 2.7.1.6
   ATP + D-Galactose → ADP + D-galactopyranose 1-phosphate + H+  (cytosol)
   Genes: WP_001049367.1 or SEEN425_RS02940

7. Galactose-1-Phosphate Uridylyltransferase, EC 2.7.7.10, 2.7.7.64
   D-galactopyranose 1-phosphate + H+ + UTP ⇌ Diphosphate + UDP-D-galactose(2-)  (cytosol)
   Genes: WP_000187473.1 or SEEN425_RS02945

8. UDPglucose 4-Epimerase, EC 5.1.3.2
   UDPglucose ⇌ UDP-D-galactose(2-)  (cytosol)
   Genes: SEEN425_RS02950 or WP_001265427.1

9. UDPglucose-Hexose-1-Phosphate Uridylyltransferase, EC 2.7.7.12
   D-galactopyranose 1-phosphate + UDPglucose ⇌ D-Glucose 1-phosphate + UDP-D-galactose(2-)  (cytosol)

10. UTP-Glucose-1-Phosphate Uridylyltransferase, EC 2.7.7.9
   D-Glucose 1-phosphate + H+ + UTP ⇌ Diphosphate + UDPglucose  (cytosol)
   Genes: SEEN425_RS08655 or SEEN425_RS10630 or WP_000729450.1

11. galactitol-1-phosphate:NAD+ oxidoreductase
   Galactitol 1-phosphate + NAD+ ⇌ L-Tagatose 6-phosphate + NADH  (cytosol)
   Genes: WP_000844175.1 or SEEN425_RS16625

12. 1,4-Lactone hydroxyacylhydrolase
   1,4-Lactone + H2O ⇌ 4-Hydroxyacid + H+  (cytosol)
   Genes: WP_000560527.1 or WP_000365078.1

Genes: SEEN425_RS19540, SEEN425_RS19535, SEEN425_RS16355, SEEN425_RS24245, WP_000151691.1, SEEN425_RS19530, WP_001049367.1, SEEN425_RS02940, WP_000187473.1, SEEN425_RS02945, SEEN425_RS08655, SEEN425_RS10630, WP_000729450.1, SEEN425_RS16625, WP_000844175.1, WP_000560527.1, WP_000365078.1, SEEN425_RS02950, WP_001265427.1